Ubiquinone and other terpenoid-quinone biosynthesis in Desulforamulus reducens MI-1
Subsystem of KBase model GCF_000016165.1, a genome-scale metabolic model of Desulforamulus reducens MI-1. It holds 12 reactions and 4 genes.
The model file names no subsystems; reactions are grouped by the subsystem or pathway that their identifiers have in BiGG, VMH, KEGG or MetaCyc, so a group may be only a fragment of its pathway.

1. L-Tyrosine:2-oxoglutarate aminotransferase, EC 2.6.1.1, 2.6.1.5, 2.6.1.57
   2-Oxoglutarate + L-Tyrosine <-> L-Glutamate + p-hydroxyphenylpyruvate  (cytosol)
   Genes: (DRED_RS06185 and DRED_RS09095 and DRED_RS16975) or DRED_RS06185 or DRED_RS12535

2. chorismate pyruvate-lyase (4-hydroxybenzoate-forming), EC 4.1.3.40
   Chorismate -> Pyruvate + 4-Hydroxybenzoate  (cytosol)

3. all-trans-octaprenyl-diphosphate:4-hydroxybenzoate 3-octaprenyltransferase, EC 2.5.1.-, 2.5.1.39
   4-Hydroxybenzoate + Farnesylfarnesylgeraniol -> PPi + H+ + 3-Octaprenyl-4-hydroxybenzoate  (cytosol)

4. 3-octaprenyl-4-hydroxybenzoate carboxy-lyase, EC 4.1.1.-
   H+ + 3-Octaprenyl-4-hydroxybenzoate -> CO2 + 2-Octaprenylphenol  (cytosol)

5. (1R,6R)-6-hydroxy-2-succinylcyclohexa-2,4-diene-1-carboxylate hydrolyase (2-succinylbenzoate-forming), EC 4.2.1.113
   SHCHC -> H2O + Succinylbenzoate  (cytosol)

6. O-Succinylbenzoate:CoA ligase (AMP-forming), EC 6.2.1.26
   ATP + CoA + Succinylbenzoate -> PPi + AMP + H+ + Succinylbenzoyl-CoA  (cytosol)

7. O-Succinylbenzoyl-CoA 1,4-dihydroxy-2-naphthoate-lyase, EC 4.1.3.36
   Succinylbenzoyl-CoA -> CoA + 1-4-Dihydroxy-2-naphthoate  (cytosol)

8. Chorismate hydroxymutase, EC 5.4.4.2, 5.4.99.6
   Chorismate -> Isochorismate  (cytosol)

9. rxn03397_c0, EC 2.1.1.201
   S-Adenosyl-L-methionine + 2-Octaprenyl-6-methoxy-1,4-benzoquinone -> S-Adenosyl-homocysteine + H+ + 2-Octaprenyl-3-methyl-6-methoxy-1,4-benzoquinone  (cytosol)

10. 2-Octaprenyl-3-methyl-6-methoxy-1,4-benzoquinone ,NADPH2:oxygen oxidoreductase, EC 1.14.13.-
   NADPH + O2 + H+ + 2-Octaprenyl-3-methyl-6-methoxy-1,4-benzoquinone -> H2O + NADP + 2-Octaprenyl-3-methyl-5-hydroxy-6-methoxy-1,4-benzoquinone  (cytosol)

11. 3-demethylubiquinone-9 3-o-methyltransferase, EC 2.1.1.64
   S-Adenosyl-L-methionine + 2-Octaprenyl-3-methyl-5-hydroxy-6-methoxy-1,4-benzoquinone -> S-Adenosyl-homocysteine + H+ + Ubiquinone-8  (cytosol)

12. S-adenosyl-L-methionine:3-(all-trans-octaprenyl)benzene-1,2-diol 2-O-methyltransferase, EC 2.1.1.222
   S-Adenosyl-L-methionine + 2-Octaprenyl-6-hydroxyphenol -> S-Adenosyl-homocysteine + H+ + 2-Octaprenyl-6-methoxyphenol  (cytosol)

Genes: DRED_RS06185, DRED_RS09095, DRED_RS16975, DRED_RS12535